Organism: Bacteroides stercoris
Category: Metabolite Pathway / Metabolic
Propagated by homology from SMP0653539

Summary:
The metabolism of 1-Acyl-sn-glycero-3-phosphoethanolamine compounds represents a tightly coordinated sequence of biosynthetic and degradative processes that connect lipid metabolism with central carbon pathways such as glycolysis. The pathway typically begins with the formation of glycerol 3-phosphate, generated through the NADPH-dependent reduction of dihydroxyacetone phosphate (DHAP) by glycerol-3-phosphate dehydrogenase, linking the lipid pathway to glycolytic intermediates. This glycerol 3-phosphate then serves as a foundational scaffold for phospholipid biosynthesis. In the first acylation step, glycerol-3-phosphate acyltransferase transfers an acyl group from a corresponding acyl-CoA (such as lauroyl-, myristoyl-, or palmitoyl-CoA) to the sn-1 position, producing a lysophosphatidic acid (LysoPA) species. A second acyl chain, typically unsaturated, is added at the sn-2 position by 1-acylglycerol-3-phosphate O-acyltransferase, forming a fully acylated phosphatidic acid (PA). This PA is then activated by CDP-diglyceride synthetase using cytidine triphosphate (CTP) to yield CDP-diacylglycerol (CDP-DG), a key intermediate in the biosynthesis of phospholipids. Through the action of phosphatidylserine synthase, L-serine is incorporated to form phosphatidylserine (PS), which is subsequently decarboxylated by phosphatidylserine decarboxylase to produce phosphatidylethanolamine (PE). This PE can then undergo N-acylation of its ethanolamine headgroup, catalyzed by phospholipase A1, which transfers an additional acyl group (often saturated) from an acyl-CoA to form 1-Acyl-sn-glycero-3-phosphoethanolamine (N-acyl-PE). At this point, the N-acyl-PE molecule may function as a membrane-associated signaling or structural lipid. However, it can also be routed back into central metabolism. Glycerophosphoryl diester phosphodiesterase hydrolyzes the compound to yield 1-acyl-sn-glycerol 3-phosphate, ethanolamine, and a proton. The liberated ethanolamine is further catabolized by ethanolamine ammonia-lyase, which converts it into acetaldehyde and ammonia. Acetaldehyde is then oxidized by acetaldehyde dehydrogenase in the presence of NAD⁺ and Coenzyme A to form acetyl-CoA, a core metabolic intermediate that feeds directly into the TCA cycle or glycolysis via the acetyl-CoA.

Pathway: 2-Acyl-sn-glycero-3-phosphoglycerol (N-C16:1) metabolism (SMP0679194)